4-nitrophenol degradation I in Enterobacter hormaechei
Subsystem of Enterobacter-Hormaechei (paromita98/RECONSTRUCTION-OF-GENOME-SCALE-METABOLIC-MODEL), a genome-scale metabolic model of Enterobacter hormaechei. It holds 5 reactions and 10 genes.

- H2O + NAD + 4-Hydroxymuconic semialdehyde -> 2 H+ + NADH + Maleylacetate in the cytosol. 4-Hydroxymuconic-semialdehyde:NAD+ oxidoreductase (EC 1.2.1.61), encoded by NZ_CP035385_1_1187028_1185559 or NZ_CP035385_1_2208877_2210373 or NZ_CP035385_1_2261596_2263035 or NZ_CP035385_1_2487326_2485905 or NZ_CP035385_1_3870163_3868730 or NZ_CP035385_1_4301117_4299681 or NZ_CP035385_1_4646031_4644496 or NZ_CP035385_1_571704_573062 or NZ_CP035385_1_590638_589175.
- H+ + NADH + Maleylacetate -> NAD + 3-Oxoadipate in the cytosol. 3-oxoadipate:NAD+ oxidoreductase (EC 1.3.1.32), no gene assigned.
- H+ + NADPH + Maleylacetate -> NADP + 3-Oxoadipate in the cytosol. 3-oxoadipate:NADP+ oxidoreductase (EC 1.3.1.32), no gene assigned.
- H+ + NADPH + Chinone -> NADP + Quinol in the cytosol. NADPH:p-benzoquinone oxidoreductase (EC 1.6.5.6), encoded by NZ_CP035385_1_1632737_1632144.
- H+ + NADH + 5-Methylmaleylacetate -> NAD + 2-Methyl-3-oxoadipate in the cytosol. maleylacetate reductase (EC 1.3.1.32), no gene assigned.